De Novo Triacylglycerol Biosynthesis TG(18:1(11Z)/20:3(8Z,11Z,14Z)/20:4(8Z,11Z,14Z,17Z)) (SMP0090306, PW091326)

Organism: Rattus norvegicus
Category: Metabolic

Reactions:
1. NADH + Dihydroxyacetone phosphate + Hydrogen Ion => NAD + Glycerol 3-phosphate; catalyst: Glycerol-3-phosphate dehydrogenase [NAD(+)], cytoplasmic (Gpd1l)
2. Glycerol 3-phosphate + cis-Vaccenoyl-CoA => Coenzyme A + LPA(18:1(11Z)/0:0); catalyst: Glycerol-3-phosphate acyltransferase 2, mitochondrial (Gpat2)
3. Transport: LPA(18:1(11Z)/0:0) [Mitochondrial Outer Membrane] => LPA(18:1(11Z)/0:0) [Endoplasmic Reticulum Membrane]
4. Dihomo-gamma-Linolenoyl-CoA + LPA(18:1(11Z)/0:0) => Coenzyme A + PA(18:1(11Z)/20:3(8Z,11Z,14Z)); catalyst: 1-acylglycerol-3-phosphate O-acyltransferase 1
5. Water + PA(18:1(11Z)/20:3(8Z,11Z,14Z)) => DG(18:1(11Z)/20:3(8Z,11Z,14Z)/0:0) + Phosphate; catalyst: Lipin 2
6. DG(18:1(11Z)/20:3(8Z,11Z,14Z)/0:0) + Eicosatetraenoyl-CoA => TG(18:1(11Z)/20:3(8Z,11Z,14Z)/20:4(8Z,11Z,14Z,17Z)) + Coenzyme A; catalyst: Diacylglycerol O-acyltransferase (Dgat1)

Linked pathways:
Glycolysis via Dihydroxyacetone phosphate

Proteins:
Glycerol-3-phosphate dehydrogenase [NAD(+)] (Gpd1l, D3ZAP9); Glycerol-3-phosphate acyltransferase 2, mitochondrial (Gpat2, D3ZI76); 1-acylglycerol-3-phosphate O-acyltransferase 1; Lipin 2; Diacylglycerol O-acyltransferase 1 (Dgat1, Q9ERM3)

Metabolites:
Coenzyme A; DG(18:1(11Z)/20:3(8Z,11Z,14Z)/0:0); Dihomo-gamma-Linolenoyl-CoA; Dihydroxyacetone phosphate; Eicosatetraenoyl-CoA; Glycerol 3-phosphate; Hydrogen Ion; LPA(18:1(11Z)/0:0); NAD; NADH; PA(18:1(11Z)/20:3(8Z,11Z,14Z)); Phosphate; TG(18:1(11Z)/20:3(8Z,11Z,14Z)/20:4(8Z,11Z,14Z,17Z)); Water; cis-Vaccenoyl-CoA

Description:
A triglyceride (TG, triacylglycerol, TAG, or triacylglyceride) is an ester derived from glycerol and three fatty acids. Triglycerides are the main constituents of body fat in humans and other animals, as well as vegetable fat. They are also present in the blood to enable the bidirectional transference of adipose fat and blood glucose from the liver, and are a major component of human skin oils (Wikipedia). De novo biosynthesis of triglycerides is also known as the phosphatidic acid pathway, and it is mainly associated with the liver and adipose tissue. All membrane-localized enzymes are coloured dark green in the image. First, dihydroxyacetone phosphate (or glycerone phosphate) from glycolysis is used by the cytosolic enzyme glycerol-3-phosphate dehydrogenase [NAD(+)] to synthesize sn-glycerol 3-phosphate. Second, the mitochondrial outer membrane enzyme glycerol-3-phosphate acyltransferase esterifies an acyl-group to the sn-1 position of sn-glycerol 3-phosphate to form 1-acyl-sn-glycerol 3-phosphate (lysophosphatidic acid or LPA). The next three steps are localized to the endoplasmic reticulum membrane. The enzyme 1-acyl-sn-glycerol-3-phosphate acyltransferase converts LPA into phosphatidic acid (1,2-diacyl-sn-glycerol 3-phosphate) by esterifying an acyl-group to the sn-2 position of the glycerol backbone. Next, magnesium-dependent phosphatidate phosphatase catalyzes the conversion of phosphatidic acid into diacylglycerol. Last, the enzyme diacylglycerol O-acyltransferase synthesizes triacylglycerol from diacylglycerol and a fatty acyl-CoA.